Path2Models BMID000000140274: genome-scale metabolic model of Dehalococcoides sp. (strain VS)
Generated automatically from KEGG and MetaCyc with the SuBliMinaL Toolbox for the Path2Models project (PMID 24180668). The file also holds 1009 placeholder transport steps without genes, one for each metabolite, which are not listed.

The model has 951 reactions, 1959 metabolites and 638 genes. Metabolites by compartment: intracellular 964, extracellular 962, biomass 33.
The model assigns no subsystems; reactions are grouped by the KEGG pathway of their KEGG reaction, so a group may be only a fragment of its pathway. Arrows are two-way because the pipeline did not curate directions.

Subsystems (reactions, genes):
- Reactions with no subsystem: 346, 193
- Purine metabolism: 70, 63
- Pyrimidine metabolism: 49, 49
- Fatty acid biosynthesis: 34, 9
- Glycolysis / Gluconeogenesis: 31, 30
- Phenylalanine, tyrosine and tryptophan biosynthesis: 29, 44
- Pyruvate metabolism: 27, 28
- Aminoacyl-tRNA biosynthesis: 26, 47
- Arginine and proline metabolism: 25, 32
- Porphyrin and chlorophyll metabolism: 25, 28
- Valine, leucine and isoleucine biosynthesis: 24, 19
- Methane metabolism: 22, 35
- Glycine, serine and threonine metabolism: 21, 27
- Cysteine and methionine metabolism: 21, 22
- Pantothenate and CoA biosynthesis: 20, 26
- Alanine, aspartate and glutamate metabolism: 19, 26
- Nicotinate and nicotinamide metabolism: 19, 17
- Folate biosynthesis: 19, 10
- Carbon fixation in photosynthetic organisms: 18, 17
- Carbon fixation pathways in prokaryotes: 18, 32
- One carbon pool by folate: 18, 18
- Lysine biosynthesis: 15, 22
- Terpenoid backbone biosynthesis: 15, 18
- Pentose phosphate pathway: 14, 13
- Citrate cycle (TCA cycle): 14, 20
- Fructose and mannose metabolism: 12, 14
- Amino sugar and nucleotide sugar metabolism: 12, 12
- Glyoxylate and dicarboxylate metabolism: 12, 18
- Histidine metabolism: 11, 18
- Riboflavin metabolism: 11, 12
- Nitrogen metabolism: 8, 8
- C5-Branched dibasic acid metabolism: 8, 8
- Biotin metabolism: 8, 4
- Galactose metabolism: 7, 3
- Ubiquinone and other terpenoid-quinone biosynthesis: 7, 6
- Valine, leucine and isoleucine degradation: 7, 6
- Phenylalanine metabolism: 7, 6
- Glycerophospholipid metabolism: 7, 11
- Thiamine metabolism: 7, 8
- Butanoate metabolism: 6, 8
- Steroid degradation: 6, 0
- Biosynthesis of unsaturated fatty acids: 5, 5
- Tyrosine metabolism: 5, 4
- Sulfur metabolism: 4, 5
- Tryptophan metabolism: 4, 1
- Propanoate metabolism: 4, 8
- Lysine degradation: 4, 2
- Starch and sucrose metabolism: 3, 3
- Glucosinolate biosynthesis: 3, 2
- Selenocompound metabolism: 3, 2
- Glutathione metabolism: 3, 2
- Streptomycin biosynthesis: 3, 4
- Glycerolipid metabolism: 3, 5
- Polycyclic aromatic hydrocarbon degradation: 3, 1
- Vitamin B6 metabolism: 3, 4
- D-Glutamine and D-glutamate metabolism: 3, 6
- Taurine and hypotaurine metabolism: 3, 1
- Xylene degradation: 3, 0
- Inositol phosphate metabolism: 2, 4
- Pentose and glucuronate interconversions: 2, 2
- Novobiocin biosynthesis: 2, 4
- Isoquinoline alkaloid biosynthesis: 2, 2
- Tropane, piperidine and pyridine alkaloid biosynthesis: 2, 3
- beta-Alanine metabolism: 2, 4
- Butirosin and neomycin biosynthesis: 2, 3
- Fatty acid degradation: 2, 6
- Cyanoamino acid metabolism: 1, 3
- Benzoxazinoid biosynthesis: 1, 3
- Polyketide sugar unit biosynthesis: 1, 1
- Nitrotoluene degradation: 1, 7
- D-Alanine metabolism: 1, 2
- Peptidoglycan biosynthesis: 1, 2
- Fatty acid elongation: 1, 2
- Zeatin biosynthesis: 1, 1
- Biosynthesis of ansamycins: 1, 1
- Aminobenzoate degradation: 1, 1
- Benzoate degradation: 1, 0
- Dioxin degradation: 1, 0
- Styrene degradation: 1, 1

Biomass reaction BIOMASS_REACTION: glycine + L-tyrosine zwitterion + L-aspartate(1-) + L-lysinium(1+) + L-threonine zwitterion + L-isoleucine zwitterion + L-leucine zwitterion + L-valine zwitterion + L-argininium(1+) + L-asparagine zwitterion + glutamate(1-) + L-glutamine zwitterion + L-proline + L-histidine zwitterion + L-alanine zwitterion + L-serine + L-cysteine zwitterion + L-methionine zwitterion + L-phenylalanine + L-tryptophan zwitterion + AMP + GMP(3-) + CMP + UMP(2-) + dAMP + dGMP(2-) + dCMP(2-) + dTMP + glycogen + ATP => ADP + phosphate + biomass